Galactose metabolism in Lascolabacillus massiliensis SIT8
Subsystem of EMBL GEMs Lascolabacillus massiliensis SIT8, a genome-scale metabolic model of Lascolabacillus massiliensis SIT8. It holds 3 reactions.
The model file names no subsystems; reactions are grouped by the subsystem or pathway that their identifiers have in BiGG, VMH, KEGG or MetaCyc, so a group may be only a fragment of its pathway.

1. Galactose 1 phosphate uridylyltransferase (GALT), EC 2.7.7.64
   Alpha-D-Galactose 1-phosphate + H+ + UTP <=> Diphosphate + UDPgalactose  (cytosol)

2. Beta-glucuronidase (tryptophanyl) (GLCAASE3)
   H2O + Tryptophanyl-beta-D-glucuronide => D-Glucuronate + H+ + L-Tryptophan  (cytosol)

3. Glucuronosyltransferase (tryptophanyl) (GLCURT)
   L-Tryptophan + UDP-D-glucuronate <=> UDP + Tryptophanyl-beta-D-glucuronide  (cytosol)